3-methylbutanol biosynthesis (engineered) in an organism or community that the file does not name
Subsystem of output (mishakula-group/BioEMMA_article), a genome-scale metabolic model of an organism or community that the file does not name. It holds 25 reactions and 13 genes.

1. Ethanol:NAD+ oxidoreductase, EC 1.1.1.1
   NAD + Ethanol ⇌ H+ + NADH + Acetaldehyde  (cytosol)
   Genes: GJPNBCKF_01519 or GJPNBCKF_03868

2. (2R,3S)-3-methylmalate:NAD+ oxidoreductase, EC 1.1.1.85
   NAD + D-erythro-3-Methylmalate → CO2 + NADH + 2-Oxobutyrate  (cytosol)
   Genes: GJPNBCKF_00189 or GJPNBCKF_01572

3. Glycerol:NAD+ oxidoreductase, EC 1.1.1.1
   NAD + Glycerol ⇌ H+ + NADH + D-Glyceraldehyde  (cytosol)
   Genes: GJPNBCKF_00207 or GJPNBCKF_01519 or GJPNBCKF_03512 or GJPNBCKF_03868

4. acetyl-CoA:3-methyl-2-oxobutanoate C-acetyltransferase (thioester-hydrolysing, carboxymethyl-forming), EC 2.3.3.13, 4.1.3.12
   H2O + Acetyl-CoA + 3-Methyl-2-oxobutanoate → H+ + CoA + 2-Isopropylmalate  (cytosol)
   Genes: GJPNBCKF_01573

5. 2-Isopropylmalate hydro-lyase, EC 4.2.1.33
   2-Isopropylmalate ⇌ H2O + 2-Isopropylmaleate  (cytosol)
   Genes: GJPNBCKF_01570 and GJPNBCKF_01571

6. 3-Isopropylmalate hydro-lyase, EC 4.2.1.33
   3-Isopropylmalate ⇌ H2O + 2-Isopropylmaleate  (cytosol)
   Genes: GJPNBCKF_01570 and GJPNBCKF_01571

7. 3-isopropylmalate dehydratase, EC 4.2.1.33
   2-Isopropylmalate ⇌ 3-Isopropylmalate  (cytosol)
   Genes: GJPNBCKF_01570 and GJPNBCKF_01571

8. 3-Isopropylmalate:NAD+ oxidoreductase, EC 1.1.1.85
   NAD + 3-Isopropylmalate ⇌ H+ + NADH + 2-isopropyl-3-oxosuccinate  (cytosol)
   Genes: GJPNBCKF_00189 or GJPNBCKF_01572

9. 3-isopropylmalate dehydrogenase, EC 1.1.1.85
   NAD + 3-Isopropylmalate → CO2 + NADH + 4MOP  (cytosol)
   Genes: GJPNBCKF_00189 or GJPNBCKF_01572

10. Retinol:NAD+ oxidoreductase, EC 1.1.1.1
   NAD + Retinol ⇌ H+ + NADH + Retinal  (cytosol)
   Genes: GJPNBCKF_01519 or GJPNBCKF_02563 or GJPNBCKF_03868

11. Propane-1,3-diol:NAD+ 1-oxidoreductase, EC 1.1.1.1
   H+ + NADH + Propanal ⇌ NAD + Optal  (cytosol)
   Genes: GJPNBCKF_00851 or GJPNBCKF_01169 or GJPNBCKF_01519 or GJPNBCKF_03040 or GJPNBCKF_03868

12. Phenylethylalcohol:NAD+ oxidoreductase, EC 1.1.1.1
   NAD + 2-phenylethanol ⇌ H+ + NADH + alpha-Tolualdehyde  (cytosol)
   Genes: GJPNBCKF_01519 or GJPNBCKF_03868

13. (3S)-3-Methyl-2-oxopentanoate carboxy-lyase, EC 4.1.1.72
   H+ + 3MOP → CO2 + 2-Methylbutanal  (cytosol)

14. 4-Hydroxyphenylethanol:NAD+ oxidoreductase, EC 1.1.1.1
   NAD + Tyrosol ⇌ H+ + NADH + 4-Hydroxyphenylacetaldehyde  (cytosol)
   Genes: GJPNBCKF_01519 or GJPNBCKF_03868

15. rxn03282, EC 1.1.1.1
   NAD + 5beta-Cholestane-3alpha,7alpha,26-triol ⇌ H+ + NADH + 3alpha,7alpha-Dihydroxy-5beta-cholestan-26-al  (cytosol)
   Genes: GJPNBCKF_01519 or GJPNBCKF_03868

16. 3,4-Dihydroxyphenylethyleneglycol:NAD+ oxidoreductase, EC 1.1.1.1
   NAD + 3,4-Dihydroxyphenylethyleneglycol ⇌ H+ + NADH + 3,4-Dihydroxymandelaldehyde  (cytosol)
   Genes: GJPNBCKF_01519 or GJPNBCKF_03868

17. 3-Methylbutanol:NAD(P) oxidoreductase, EC 1.1.1.1
   NAD + Isoamyl alcohol ⇌ H+ + NADH + 3-Methylbutanal  (cytosol)
   Genes: GJPNBCKF_01519 or GJPNBCKF_03868

18. 1-hydroxymethylnaphthalene:NAD+ oxidoreductase, EC 1.1.1.1
   NAD + 1-Naphthalenemethanol ⇌ H+ + NADH + 1-Naphthaldehyde  (cytosol)
   Genes: GJPNBCKF_01519 or GJPNBCKF_03868

19. (2-naphthyl)methanol:NAD+ oxidoreductase, EC 1.1.1.1
   NAD + (2-Naphthyl)methanol ⇌ H+ + NADH + 2-Naphthaldehyde  (cytosol)
   Genes: GJPNBCKF_01519 or GJPNBCKF_03868

20. Trichloroethanol:NAD+ oxidoreductase, EC 1.1.1.1
   H+ + NADH + Chloral hydrate → H2O + NAD + Trichloroethanol  (cytosol)
   Genes: GJPNBCKF_01519 or GJPNBCKF_03868

21. alcophosphamide:NAD+ oxidoreductase, EC 1.1.1.1
   H+ + NADH + Aldophosphamide ⇌ NAD + Alcophosphamide  (cytosol)
   Genes: GJPNBCKF_01519 or GJPNBCKF_03868

22. 2-phenyl-1,3-propanediol monocarbamate:NAD+ oxidoreductase, EC 1.1.1.1
   NAD + 2-Phenyl-1,3-propanediol monocarbamate ⇌ H+ + NADH + 3-Carbamoyl-2-phenylpropionaldehyde  (cytosol)
   Genes: GJPNBCKF_01519 or GJPNBCKF_03868

23. 4-hydroxy-5-phenyltetrahydro-1,3-oxazin-2-one:NAD+ oxidoreductase, EC 1.1.1.1
   NAD + 4-Hydroxy-5-phenyltetrahydro-1,3-oxazin-2-one ⇌ H+ + NADH + 5-Phenyl-1,3-oxazinane-2,4-dione  (cytosol)
   Genes: GJPNBCKF_01519 or GJPNBCKF_03868

24. trans-3-Chloro-2-propene-1-ol:NAD+ oxidoreductase, EC 1.1.1.1
   NAD + trans-3-Chloro-2-propene-1-ol ⇌ H+ + NADH + 3-Chloroallyl aldehyde  (cytosol)
   Genes: GJPNBCKF_01519 or GJPNBCKF_03868

25. cis-3-Chloro-2-propene-1-ol:NAD+ oxidoreductase, EC 1.1.1.1
   NAD + cis-3-Chloro-2-propene-1-ol ⇌ H+ + NADH + cis-3-Chloroallyl aldehyde  (cytosol)
   Genes: GJPNBCKF_01519 or GJPNBCKF_03868

Genes: GJPNBCKF_01519, GJPNBCKF_03868, GJPNBCKF_00189, GJPNBCKF_01572, GJPNBCKF_00207, GJPNBCKF_03512, GJPNBCKF_01573, GJPNBCKF_02563, GJPNBCKF_00851, GJPNBCKF_01169, GJPNBCKF_03040, GJPNBCKF_01570, GJPNBCKF_01571